Pseudomonas_E_sp_S3_bc03_testmultiplegenomes (TheMEMOLab/SalmonMicrobialGenomeAtlas_SMGA): Ubiquinone and other terpenoid-quinone biosynthesis
Organism: an organism or community that the file does not name
15 reactions and 17 genes.
The model file names no subsystems; reactions are grouped by the subsystem or pathway that their identifiers have in BiGG, VMH, KEGG or MetaCyc, so a group may be only a fragment of its pathway.

1. L tyrosine 2 oxoglutarate aminotransferase, EC 2.6.1.1, 2.6.1.5, 2.6.1.57
   2-Oxoglutarate + L-Tyrosine <=> L-Glutamate + 3-(4-Hydroxyphenyl)pyruvate  (cytosol)
   Genes: (Pseudomonas_E_sp._S3_bc03__testmultiplegenomes.RAST.CDS.727 or Pseudomonas_E_sp._S3_bc03__testmultiplegenomes.RAST.CDS.1147) or Pseudomonas_E_sp._S3_bc03__testmultiplegenomes.RAST.CDS.727 or Pseudomonas_E_sp._S3_bc03__testmultiplegenomes.RAST.CDS.727 or (Pseudomonas_E_sp._S3_bc03__testmultiplegenomes.RAST.CDS.6003 or Pseudomonas_E_sp._S3_bc03__testmultiplegenomes.RAST.CDS.5297 or Pseudomonas_E_sp._S3_bc03__testmultiplegenomes.RAST.CDS.1147 or Pseudomonas_E_sp._S3_bc03__testmultiplegenomes.RAST.CDS.2872 or Pseudomonas_E_sp._S3_bc03__testmultiplegenomes.RAST.CDS.840 or Pseudomonas_E_sp._S3_bc03__testmultiplegenomes.RAST.CDS.158) or (Pseudomonas_E_sp._S3_bc03__testmultiplegenomes.RAST.CDS.4678 and Pseudomonas_E_sp._S3_bc03__testmultiplegenomes.RAST.CDS.1801)

2. 4 Hydroxyphenylpyruvate oxygen oxidoreductase hydroxylating decarboxylating, EC 1.13.11.27
   O2 + 3-(4-Hydroxyphenyl)pyruvate => CO2 + Homogentisate  (cytosol)
   Genes: Pseudomonas_E_sp._S3_bc03__testmultiplegenomes.RAST.CDS.6013 or Pseudomonas_E_sp._S3_bc03__testmultiplegenomes.RAST.CDS.3628

3. chorismate pyruvate lyase 4 hydroxybenzoate forming, EC 4.1.3.40
   Chorismate => Pyruvate + 4-Hydroxybenzoate  (cytosol)
   Genes: Pseudomonas_E_sp._S3_bc03__testmultiplegenomes.RAST.CDS.2904

4. all trans octaprenyl diphosphate 4 hydroxybenzoate 3 octaprenyltransferase, EC 2.5.1.-, 2.5.1.39
   4-Hydroxybenzoate + All-trans-Octaprenyl diphosphate => H+ + Diphosphate + 3-Octaprenyl-4-hydroxybenzoate  (cytosol)
   Genes: Pseudomonas_E_sp._S3_bc03__testmultiplegenomes.RAST.CDS.2903

5. 3 octaprenyl 4 hydroxybenzoate carboxy lyase, EC 4.1.1.-
   H+ + 3-Octaprenyl-4-hydroxybenzoate => CO2 + 2-Octaprenylphenol  (cytosol)
   Genes: Pseudomonas_E_sp._S3_bc03__testmultiplegenomes.RAST.CDS.3064

6. R04987, EC 1.14.13.-
   H+ + O2 + Nicotinamide adenine dinucleotide phosphate - reduced + 2-Octaprenylphenol => H2O + Nicotinamide adenine dinucleotide phosphate + 2-Octaprenyl-6-hydroxyphenol  (cytosol)
   Genes: Pseudomonas_E_sp._S3_bc03__testmultiplegenomes.RAST.CDS.3080

7. S adenosyl L methionine 3 all trans octaprenylbenzene 1 2 diol 2 O methyltransferase, EC 2.1.1.222
   S-Adenosyl-L-methionine + 2-Octaprenyl-6-hydroxyphenol <=> H+ + S-Adenosyl-L-homocysteine + 2-Octaprenyl-6-methoxyphenol  (cytosol)
   Genes: Pseudomonas_E_sp._S3_bc03__testmultiplegenomes.RAST.CDS.4672 or Pseudomonas_E_sp._S3_bc03__testmultiplegenomes.RAST.CDS.4672

8. R04989, EC 1.14.13.-
   O2 + Nicotinamide adenine dinucleotide phosphate - reduced + 2-Octaprenyl-6-methoxyphenol => H2O + H+ + Nicotinamide adenine dinucleotide phosphate + 2-Octaprenyl-6-methoxy-1,4-benzoquinone  (cytosol)
   Genes: Pseudomonas_E_sp._S3_bc03__testmultiplegenomes.RAST.CDS.3078

9. R_rxn03397, EC 2.1.1.201
   S-Adenosyl-L-methionine + 2-Octaprenyl-6-methoxy-1,4-benzoquinone => H+ + S-Adenosyl-L-homocysteine + 2-Octaprenyl-3-methyl-6-methoxy-1,4-benzoquinone  (cytosol)
   Genes: unknown gene

10. 2 Octaprenyl 3 methyl 6 methoxy 1 4 benzoquinone NADPH2 oxygen oxidoreductase, EC 1.14.13.-
   H+ + O2 + Nicotinamide adenine dinucleotide phosphate - reduced + 2-Octaprenyl-3-methyl-6-methoxy-1,4-benzoquinone => H2O + Nicotinamide adenine dinucleotide phosphate + ocmhmxbq  (cytosol)
   Genes: unknown gene

11. R05614, EC 2.1.1.64
   S-Adenosyl-L-methionine + ocmhmxbq <=> H+ + S-Adenosyl-L-homocysteine + Ubiquinone-8  (cytosol)
   Genes: Pseudomonas_E_sp._S3_bc03__testmultiplegenomes.RAST.CDS.4672 or Pseudomonas_E_sp._S3_bc03__testmultiplegenomes.RAST.CDS.4672

12. solanesyl diphosphate 4 hydroxybenzoate nonaprenyltransferase, EC 2.5.1.39
   4-Hydroxybenzoate + atnodp => H+ + Diphosphate + nprnlhb  (cytosol)
   Genes: Pseudomonas_E_sp._S3_bc03__testmultiplegenomes.RAST.CDS.2903

13. chorismate hydroxymutase, EC 5.4.4.2, 5.4.99.6
   Chorismate => Isochorismate  (cytosol)
   Genes: unknown gene

14. 1R 6R 6 hydroxy 2 succinylcyclohexa 2 4 diene 1 carboxylate hydrolyase 2 succinylbenzoate forming, EC 4.2.1.113
   2-Succinyl-6-hydroxy-2,4-cyclohexadiene-1-carboxylate => H2O + O-Succinylbenzoate  (cytosol)
   Genes: unknown gene

15. O Succinylbenzoate CoA ligase AMP forming, EC 6.2.1.26
   ATP + Coenzyme A + O-Succinylbenzoate => H+ + Diphosphate + AMP + O-Succinylbenzoyl-CoA  (cytosol)
   Genes: unknown gene